Flavonoid, isoflavonoid, and polyphenol metabolism in Escherichia coli KTE197
Subsystem of AGORA2 Escherichia coli KTE197, a genome-scale metabolic model of Escherichia coli KTE197, version 2.01. It holds 24 reactions and 21 genes.

1. S-Adenosyl-L-methionine:zymosterol C-methyltransferase
   S-Adenosyl-L-methionine + zymosterol <=> S-Adenosyl-L-homocysteine + Fecosterol + H+  (cytosol)
   Genes: A155_RS04670 or WP_000816232.1

2. S-Adenosyl-L-methionine: Cycloartenol Methyltransferase
   S-Adenosyl-L-methionine + Cycloartenol <=> 24-Methylenecycloartanol + S-Adenosyl-L-homocysteine + H+  (cytosol)
   Genes: WP_000816232.1 or A155_RS04670

3. S-Adenosyl-L-methionine:cytochrome-c-L-lysine N6-methyltransferase
   Protein N6,N6-dimethyl-L-lysine + S-Adenosyl-L-methionine <=> Protein N6,N6,N6-trimethyl-L-lysine + S-Adenosyl-L-homocysteine  (cytosol)
   Genes: A155_RS07380

4. S-Adenosyl-L-methionine:calmodulin-L-lysine N6-methyltransferase
   S-Adenosyl-L-methionine + Calmodulin L-lysine <=> S-Adenosyl-L-homocysteine + Calmodulin N6-methyl-L-lysine + H+  (cytosol)
   Genes: A155_RS07380

5. S-adenosyl-L-methionine:16-methoxy-2,3-dihydro-3-hydroxytabersonine N-methyltransferase
   16-Methoxy-2,3-dihydro-3-hydroxytabersonine + S-Adenosyl-L-methionine <=> S-Adenosyl-L-homocysteine + Deacetoxyvindoline + H+  (cytosol)
   Genes: A155_RS17635 or WP_000805497.1

6. S-Adenosyl-L-methionine:5,7,4-trihydroxyflavone 4-O-methyltransferase
   S-Adenosyl-L-methionine + Apigenin <=> Acacetin + S-Adenosyl-L-homocysteine + H+  (cytosol)
   Genes: WP_000098896.1 or A155_RS10295

7. hydroxycinnamoyl-CoA:anthocyanidin 3,5-diglucoside 5-O-glucoside-6-O-hydroxycinnamoyltransferase
   Caffeoyl-CoA + Pelargonidin 3,5-di-beta-D-glucoside <=> CoA + H+ + Pelargonidin 3-glucoside 5-caffeoylglucoside  (cytosol)
   Genes: A155_RS00130

8. hydroxycinnamoyl-CoA:anthocyanidin 3,5-diglucoside 5-O-glucoside-6-O-hydroxycinnamoyltransferase
   Caffeoyl-CoA + Delphinidin 3,5-diglucoside <=> CoA + Delphinidin 3-glucoside 5-caffoyl-glucoside + H+  (cytosol)
   Genes: A155_RS00130

9. hydroxycinnamoyl-CoA:anthocyanidin 3,5-diglucoside 5-O-glucoside-6-O-hydroxycinnamoyltransferase
   4-coumaroyl-CoA(4-) + Pelargonidin 3,5-di-beta-D-glucoside <=> Pelargonidin 3-O-beta-D-glucoside 5-O-(6-coumaroyl-beta-D-glucoside) + CoA  (cytosol)
   Genes: A155_RS00130

10. hydroxycinnamoyl-CoA:anthocyanidin 3,5-diglucoside 5-O-glucoside-6-O-hydroxycinnamoyltransferase
   4-coumaroyl-CoA(4-) + Delphinidin 3,5-diglucoside <=> Delphinidin 3-O-beta-D-glucoside 5-O-(6-coumaroyl-beta-D-glucoside) + CoA  (cytosol)
   Genes: A155_RS00130

11. hydroxycinnamoyl-CoA:anthocyanidin 3,5-diglucoside 5-O-glucoside-6-O-hydroxycinnamoyltransferase
   Caffeoyl-CoA + Cyanin <=> Cyanidin 3-glucoside 5-caffeoylglucoside + CoA + H+  (cytosol)
   Genes: A155_RS00130

12. hydroxycinnamoyl-CoA:anthocyanidin 3,5-diglucoside 5-O-glucoside-6-O-hydroxycinnamoyltransferase
   4-coumaroyl-CoA(4-) + Cyanin <=> Cyanidin 3-O-beta-D-glucoside 5-O-(6-coumaroyl-beta-D-glucoside) + CoA  (cytosol)
   Genes: A155_RS00130

13. Kievitone-hydrate hydro-lyase
   Kievitone hydrate <=> H2O + Kievitone  (cytosol)
   Genes: A155_RS12060

14. 4-Methylumbelliferyl-acetate acylhydrolase
   4-Methylumbelliferyl acetate + H2O <=> Acetate + H+ + Hymecromone  (cytosol)
   Genes: A155_RS15810 or WP_000801813.1

15. Malonyl-CoA:anthranilate N-malonyltransferase
   anthranilate + Malonyl-CoA <=> CoA + N-Malonylanthranilate  (cytosol)
   Genes: WP_001186650.1 or A155_RS17480

16. (R)-mandelate:NAD+ 2-oxidoreductase
   NAD+ + (R)-Mandelate <=> Benzoylformate + H+ + NADH  (cytosol)
   Genes: A155_RS01670 or WP_000799956.1

17. quercetin:oxygen 2,3-oxidoreductase (decyclizing)
   O2 + Quercetin <=> 2-Protocatechoylphloroglucinolcarboxylate + carbon monoxide  (cytosol)
   Genes: WP_000639811.1

18. (R)-(+)-Citronellal:NAD+ Oxidoreductase
   H2O + NAD+ + (R)-(+)-Citronellal <=> Citronellate + 2 H+ + NADH  (cytosol)
   Genes: A155_RS01670 or WP_000799956.1

19. (S)-(-)-Citronellal:NAD+ Oxidoreductase
   H2O + NAD+ + (S)-3,7-Dimethyloct-6-enal <=> Citronellate + 2 H+ + NADH  (cytosol)
   Genes: WP_000799956.1 or A155_RS01670

20. UDPglucose:trans-cinnamate beta-D-glucosyltransferase
   trans-Cinnamate + UDPglucose <=> trans-Cinnamoyl beta-D-glucoside + UDP  (cytosol)
   Genes: WP_001573125.1

21. thiomorpholine-3-carboxylate:NADP+ 5,6-oxidoreductase
   NADP+ + Thiomorpholine 3-carboxylate <=> 3,4-Dehydrothiomorpholine-3-carboxylate + H+ + NADPH  (cytosol)
   Genes: WP_001028083.1 or A155_RS13590

22. thiomorpholine-3-carboxylate:NAD+ 5,6-oxidoreductase
   NAD+ + Thiomorpholine 3-carboxylate <=> 3,4-Dehydrothiomorpholine-3-carboxylate + H+ + NADH  (cytosol)
   Genes: A155_RS13590 or WP_001028083.1

23. violaxanthin-neoxanthin isomerase (epoxide-opening)
   Violaxanthin <=> Neoxanthin  (cytosol)
   Genes: A155_RS18300 or A155_RS14640

24. violaxanthin-neoxanthin isomerase (epoxide-opening)
   9-cis-Neoxanthin <=> 9-cis-Violaxanthin  (cytosol)
   Genes: A155_RS18300 or A155_RS14640